Wood-Ljungdahl Pathway in Blautia nov ERR2230152
Subsystem of AGORA2 Blautia nov ERR2230152, a genome-scale metabolic model of Blautia nov ERR2230152, version 2.01. It holds 6 reactions.

1. CODH/Acetyl-CoA synthase (Wood-Ljundahl) (CODH_ACS), EC 2.3.1.169
   CO2 + CoA + Reduced ferredoxin + Methylcorrinoid iron sulfur protein → Acetyl-CoA + Corrinoid Iron sulfur protein + Oxidized ferredoxin + H2O + H+  (cytosol)

2. Methyltetrahydrofolate:corrinoid/iron-sulfur protein methyltransferase (MeTr) (METR), EC 2.1.1.258
   5-Methyltetrahydrofolate + Corrinoid Iron sulfur protein ⇌ Methylcorrinoid iron sulfur protein + 5,6,7,8-Tetrahydrofolate  (cytosol)

3. Formate Dehydrogenase(Ferredoxin dependent) (FDHfdx)
   CO2 + Reduced ferredoxin ⇌ Oxidized ferredoxin + Formate + H+  (cytosol)

4. Ferredoxin NADPH linked hydrogenase (HYDFDN2rfdx)
   Reduced ferredoxin + H+ + NADPH ⇌ Oxidized ferredoxin + 2 Hydrogen + NADP+  (cytosol)

5. Ferredoxin NADH linked hydrogenase (HYDFDNrfdx)
   Reduced ferredoxin + H+ + NADH ⇌ Oxidized ferredoxin + 2 Hydrogen + NAD+  (cytosol)

6. 5,10-methylenetetrahydrofolate reductase (Ferredoxin) Electron bifurcating (MTHFRfdx), EC 1.5.7.1
   Oxidized ferredoxin + 3 H+ + 5,10-Methylenetetrahydrofolate + 2 NADH ⇌ 5-Methyltetrahydrofolate + Reduced ferredoxin + 2 NAD+  (cytosol)